One subsystem of Stanieria-Cyanosphaera (paromita98/RECONSTRUCTION-OF-GENOME-SCALE-METABOLIC-MODEL), a genome-scale metabolic model of Stanieria cyanosphaera: 15 reactions and 3 genes.

1. ATP:2'-deoxy-5-hydroxymethylcytidine-5'-diphosphate phosphotransferase, EC 2.7.4.6
   ATP + 2'-Deoxy-5-hydroxymethylcytidine-5'-diphosphate <=> ADP + 2'-Deoxy-5-hydroxymethylcytidine-5'-triphosphate  (cytosol)

2. ATP:UDP phosphotransferase, EC 2.7.4.6
   ATP + UDP <=> ADP + UTP  (cytosol)

3. ATP:GDP phosphotransferase, EC 2.7.4.6
   ATP + GDP <=> ADP + GTP  (cytosol)

4. ATP:nucleoside-diphosphate phosphotransferase, EC 2.7.4.6
   ATP + NDP <=> ADP + NTP  (cytosol)

5. ATP:CDP phosphotransferase, EC 2.7.4.6
   ATP + CDP <=> ADP + CTP  (cytosol)

6. ATP:IDP phosphotransferase, EC 2.7.4.6
   ATP + IDP <=> ADP + ITP  (cytosol)

7. ATP:dAMP phosphotransferase, EC 2.7.4.3
   H+ + ATP + dAMP <=> ADP + dADP  (cytosol)
   Genes: NC_019748_1_4575380_4574832

8. ATP:dADP phosphotransferase, EC 2.7.4.6
   ATP + dADP <=> ADP + dATP  (cytosol)

9. ATP:(d)GMP phosphotransferase, EC 2.7.4.8
   H+ + ATP + dGMP <=> ADP + dGDP  (cytosol)
   Genes: NC_019748_1_2319306_2318761

10. ATP:dGDP phosphotransferase, EC 2.7.4.6
   ATP + dGDP <=> ADP + dGTP  (cytosol)

11. ATP:dTMP phosphotransferase, EC 2.7.4.12, 2.7.4.13, 2.7.4.9
   H+ + ATP + dTMP <=> ADP + dTDP  (cytosol)
   Genes: NC_019748_1_4152426_4151839

12. ATP:dTDP phosphotransferase, EC 2.7.4.6
   ATP + dTDP <=> ADP + TTP  (cytosol)

13. ATP:dCDP phosphotransferase, EC 2.7.4.6
   ATP + dCDP <=> ADP + dCTP  (cytosol)

14. ATP:dUDP phosphotransferase, EC 2.7.4.6
   ATP + dUDP <=> ADP + dUTP  (cytosol)

15. ATP:dIDP phosphotransferase, EC 2.7.4.6
   ATP + dIDP <=> ADP + dITP  (cytosol)

Subsystem: purine deoxyribonucleosides salvage